Path2Models BMID000000141462: Linoleic acid metabolism
Organism: Cellulophaga lytica (strain ATCC 23178 / DSM 7489 / JCM 8516 / NBRC 14961 / NCIMB 1423 / VKM B-1433 / Cy l20)
1 reaction and 2 genes.
The model assigns no subsystems; reactions are grouped by the KEGG pathway of their KEGG reaction, so a group may be only a fragment of its pathway. Arrows are two-way because the pipeline did not curate directions.

reaction | equation | compartment | EC | gene rule | PMID
MNXR60361_i: Linoleoyl-CoA,hydrogen-donor:oxygen oxidoreductase | 2 H2O + gamma-linolenate + an oxidized electron acceptor <=> AH2 + linoleate + dioxygen | intracellular | 1.14.19.-, 1.14.19.3 | CELLY_RS03205 or MetaCyc_GHJM_2948_MONOMER | -

Genes: CELLY_RS03205, MetaCyc_GHJM_2948_MONOMER